One subsystem of Gut microbiome atlas model msp_0519, a genome-scale metabolic model of Prevotella sp. CAG:924 (metagenomic species pangenome msp_0519): 3 reactions.
The model file names no subsystems; reactions are grouped by the subsystem or pathway that their identifiers have in BiGG, VMH, KEGG or MetaCyc, so a group may be only a fragment of its pathway.

- 2-Oxoglutarate + L-Phenylalanine <=> L-Glutamate + Phenylpyruvate in the cytosol. L-Phenylalanine:2-oxoglutarate aminotransferase (EC 2.6.1.1, 2.6.1.1, 2.6.1.9, 2.6.1.5, 2.6.1.57, 2.6.1.58, 2.6.1.9), no gene assigned.
- S-Adenosyl-L-methionine + Caffeoyl-CoA => S-Adenosyl-homocysteine + H+ + Feruloyl-CoA in the cytosol. S-Adenosyl-L-methionine:caffeoyl-CoA 3-O-methyltransferase (EC 2.1.1.104), no gene assigned.
- ATP + CoA + PACT => PPi + AMP + Phenylacetyl-CoA in the cytosol. Phenylacetate:CoA ligase (EC 6.2.1.30), no gene assigned.

Subsystem: Phenylalanine metabolism